Pyrimidine metabolism in Paraeggerthella hongkongensis
Subsystem of 230658.4 (emmamglass/ProbioticsAndWomensHealth), a genome-scale metabolic model of Paraeggerthella hongkongensis. It holds 42 reactions and 45 genes.
The model file names no subsystems; reactions are grouped by the subsystem or pathway that their identifiers have in BiGG, VMH, KEGG or MetaCyc, so a group may be only a fragment of its pathway.
Gene identifiers with a prefix, such as gpa:GPA_27650, appear to be sequence matches in KEGG and can belong to other species.

reaction | equation | compartment | EC | gene rule | PMID
rxn29952_c: 5'-Nucleotidase (Dcmp) | dCMP + H2O => Deoxycytidine + Phosphate | cytosol | 3.1.3.-, 3.1.3.5 | gpa:GPA_27650 or grc:GI584_21575 or ele:Elen_0193 or emt:CPZ25_014430 | -
rxn32982_c: Cytidine-5'-Monophosphate Phosphohydrolase | H2O + CMP => Cytidine + Phosphate | cytosol | 3.1.3.5, 3.1.3.91 | gpa:GPA_27650 or grc:GI584_21575 or ele:Elen_0193 or emt:CPZ25_014430 | -
rxn38244_c: ODCase | Orotidylic acid + H+ => CO2 + UMP | cytosol | 4.1.1.23 | eyy:EGYY_14540 | -
rxn31059_c: Rxnqt-4150 | H2O + UMP => Uridine + Phosphate | cytosol | 3.1.3.5 | gpa:GPA_27650 or grc:GI584_21575 or ele:Elen_0193 or emt:CPZ25_014430 | -
rxn32095_c: Ump Kinase | ATP + H+ + UMP <=> ADP + UDP | cytosol | 2.7.4.14, 2.7.4.22, 2.7.4.4 | ele:Elen_1333 or eyy:EGYY_06700 or ele:Elen_0106 | -
rxn27766_c: Cytidylate Kinase | ATP + CMP + H+ <=> ADP + CDP | cytosol | 2.7.4.14, 2.7.4.25 | ele:Elen_1333 or ele:Elen_0106 | -
rxn30430_c: 2'-Deoxycytidine diphosphate:oxidized-thioredoxin 2'-oxidoreductase | CDP + trdrd <=> dCDP + H2O + trdox | cytosol | 1.17.4.1 | saf:SULAZ_0115 or ele:Elen_2288 or mtp:Mthe_1314 or ele:Elen_2289 | -
rxn28376_c: Cytidylate Kinase | ATP + H+ + dCMP <=> ADP + dCDP | cytosol | 2.7.4.14, 2.7.4.25 | ele:Elen_1333 or ele:Elen_0106 | -
rxn32308_c: Dcdp Phosphotransferase | ATP + dCDP <=> dCTP + ADP | cytosol | 2.7.4.6 | gpa:GPA_23150 | -
rxn32758_c: Thioredoxin Reductase (Nadph) | trdox + NADPH + H+ <=> trdrd + NADP | cytosol | 1.6.4.5, 1.8.1.9 | alm:AO498_15540 or myn:MyAD_13165 or ibu:IB211_00101 or cpau:EHF44_24830 or csci:HDCHBGLK_00183 or adg:Adeg_1853 or gpa:GPA_02440 | -
rxn30431_c: 2'-Deoxyuridine 5'-diphosphate:oxidized-thioredoxin | UDP + trdrd <=> H2O + dUDP + trdox | cytosol | 1.17.4.1 | saf:SULAZ_0115 or ele:Elen_2288 or mtp:Mthe_1314 or ele:Elen_2289 | -
rxn30447_c: ATP:dUMP phosphotransferase | ATP + H+ + dUMP <=> dUDP + ADP | cytosol | 2.7.4.4, 2.7.4.9 | nda:Ndas_4954 or eyy:EGYY_10880 or fpr:FP2_05310 | -
rxn33340_c: Dudp Phosphotransferase | ATP + dUDP <=> ADP + dUTP | cytosol | 2.7.4.6 | gpa:GPA_23150 | -
rxn32257_c: Dutp Pyrophosphatase | dUTP + H2O => PPi + 2 H+ + dUMP | cytosol | 3.6.1.19, 3.6.1.23 | ele:Elen_1607 or eyy:EGYY_19070 | -
rxn04464_c: 5,10-Methylenetetrahydrofolate,Nadph:Dump C-Methyltransferase | dUMP + 5-10-Methylenetetrahydrofolate + FADH2 <=> dTMP + FAD + Tetrahydrofolate | cytosol | 2.1.1.148 | eyy:EGYY_10600 | -
rxn33672_c: Thymidylate Kinase | ATP + H+ + dTMP <=> dTDP + ADP | cytosol | 2.7.4.12, 2.7.4.13, 2.7.4.9 | nda:Ndas_4954 or eyy:EGYY_10880 or fpr:FP2_05310 | -
rxn32898_c: Dtdp Phosphotransferase | ATP + dTDP <=> ADP + TTP | cytosol | 2.7.4.6 | gpa:GPA_23150 | -
rxn29955_c: 5'-nucleotidase (dTMP) | H2O + dTMP => Thymidine + Phosphate | cytosol | 3.1.3.35, 3.1.3.5 | gpa:GPA_27650 or grc:GI584_21575 or ele:Elen_0193 or emt:CPZ25_014430 | -
rxn29956_c: 5'-Nucleotidase (Dump) | H2O + dUMP => Phosphate + Deoxyuridine | cytosol | 3.1.3.5 | gpa:GPA_27650 or grc:GI584_21575 or ele:Elen_0193 or emt:CPZ25_014430 | -
rxn01799_c: deoxyuridine:orthophosphate 2-deoxy-D-ribosyltransferase | Deoxyuridine + Phosphate <=> Uracil + deoxyribose-1-phosphate | cytosol | 2.4.2.1, 2.4.2.23, 2.4.2.3 | ols:Olsu_1422 or ele:Elen_1889 | -
rxn29942_c: UMP diphosphorylase | PRPP + Uracil => UMP + PPi + H+ | cytosol | 2.4.2.9 | gpa:GPA_32670 or ele:Elen_1675 | -
rxn31917_c: Dcmp Aminohydrolase | H2O + H+ + dCMP <=> NH3 + dUMP | cytosol | 3.5.4.12 | gpa:GPA_32660 | -
rxn32981_c: ATP:CDP phosphotransferase | ATP + CDP <=> ADP + CTP | cytosol | 2.7.4.6 | gpa:GPA_23150 | -
rxn00367_c: Ctp Diphosphohydrolase (Diphosphate-Forming) | CTP + H2O => PPi + CMP + 2 H+ | cytosol | 3.6.1.-, 3.6.1.65, 3.6.1.8 | roo:G5S37_30000 | -
rxn33392_c: Beta-ureidopropionase | 3-Ureidopropanoate + H2O + 2 H+ => CO2 + NH3 + beta-Alanine | cytosol | 3.5.1.6 | ele:Elen_3063 | -
rxn15490_c: 3-Ureidoisobutyrate amidohydrolase | 3-Ureidoisobutyrate + H2O + 2 H+ => L-3-Amino-isobutyrate + CO2 + NH3 | cytosol | 3.5.1.6 | ele:Elen_3063 | -
rxn19341_c: 2',3'-Cyclic UMP 3'-nucleotidohydrolase | 2',3'-Cyclic UMP + H2O <=> 3'-UMP + H+ | cytosol | 3.1.4.16 | grc:GI584_21575 | -
rxn17767_c: 3'-nucleotidase (3'-UMP) | H2O + 3'-UMP => Phosphate + Uridine | cytosol | 3.1.3.6 | grc:GI584_21575 | -
rxn19340_c: 2',3'-Cyclic CMP 3'-nucleotidohydrolase | 2',3'-Cyclic CMP + H2O <=> 3'-CMP + H+ | cytosol | 3.1.4.16 | grc:GI584_21575 | -
rxn17766_c: 3'-nucleotidase (3'-cMP) | H2O + 3'-CMP => Phosphate + Cytidine | cytosol | 3.1.3.6 | grc:GI584_21575 | -
rxn38060_c: CARBPSYN-RXN | H2O + 2 ATP + L-Glutamine + H2CO3 => 2 ADP + Phosphate + L-Glutamate + 2 H+ + Carbamoylphosphate | cytosol | 6.3.5.5 | ele:Elen_1671 or ele:Elen_1670 or ctc:CTC_01706 or shg:Sph21_1122 or haxi:HAALTHF_04080n | -
rxn35448_c: ASPCARBTRANS-RXN | L-Aspartate + Carbamoylphosphate => Phosphate + H+ + N-Carbamoyl-L-aspartate | cytosol | 2.1.3.2 | ele:Elen_1674 | -
rxn35449_c: Dihydroorotase | N-Carbamoyl-L-aspartate + H+ <=> S-Dihydroorotate + H2O | cytosol | 3.5.2.3 | eyy:EGYY_14700 | -
rxn01361_c: (S)-Dihydroorotate:Nad+ Oxidoreductase | NAD + S-Dihydroorotate <=> Orotate + NADH + H+ | cytosol | 1.3.1.14, 1.3.3.2 | metc:MTCT_1105 or eyy:EGYY_14550 | -
rxn38243_c: OPRT | PPi + H+ + Orotidylic acid <=> PRPP + Orotate | cytosol | 2.4.2.10 | eyy:EGYY_24040 | -
rxn00714_c: P1,P4-Bis(5'-Uridyl)-Tetraphosphate Uridylohydrolase | UppppU + H2O => UTP + H+ + UMP | cytosol | 3.6.1.17 | ruk:A4V00_00475 | -
rxn00463_c: Uridine triphosphate pyrophosphohydrolase | H2O + UTP => PPi + 2 H+ + UMP | cytosol | 3.6.1.19, 3.6.1.8 | roo:G5S37_30000 | -
rxn33550_c: ATP:UDP phosphotransferase | ATP + UDP <=> ADP + UTP | cytosol | 2.7.4.6 | gpa:GPA_23150 | -
rxn29978_c: Udpglucose Pyrophosphohydrolase | H2O + UDP-glucose => 2 H+ + Glucose-1-phosphate + UMP | cytosol | 3.6.1.45, 3.6.1.8, 3.6.1.9 | roo:G5S37_30000 | -
rxn00107_c: Atp:2'-Deoxy-5-Hydroxymethylcytidine-5'-Diphosphate Phosphotransferase | 2'-Deoxy-5-hydroxymethylcytidine-5'-diphosphate + ATP <=> 2'-Deoxy-5-hydroxymethylcytidine-5'-triphosphate + ADP | cytosol | 2.7.4.6 | gpa:GPA_23150 | -
rxn16794_c: (Z)-3-ureidoacrylate-peracid amidohydrolase | (2Z)-3-(carbamoylamino)prop-2-eneperoxoic acid + H2O <=> (2Z)-3-aminoprop-2-eneperoxoic acid + H+ + Carbamate | cytosol | 3.5.1.-, 3.5.1.110 | pud:G9Q38_02655 | -
rxn16826_c: Ureidoacrylate Amidohydrolase | (2Z)-3-(carbamoylamino)prop-2-enoate + H2O => (2Z)-3-aminoprop-2-enoate + H+ + Carbamate | cytosol | 3.5.1.110 | pud:G9Q38_02655 | -

Genes: eyy:EGYY_14700, ols:Olsu_1422, ele:Elen_1889, eyy:EGYY_10600, metc:MTCT_1105, eyy:EGYY_14550, gpa:GPA_32670, ele:Elen_1675, nda:Ndas_4954, eyy:EGYY_10880, fpr:FP2_05310, alm:AO498_15540, myn:MyAD_13165, ibu:IB211_00101, cpau:EHF44_24830, csci:HDCHBGLK_00183, adg:Adeg_1853, gpa:GPA_02440, ele:Elen_1607, eyy:EGYY_19070, gpa:GPA_27650, grc:GI584_21575, ele:Elen_0193, emt:CPZ25_014430, saf:SULAZ_0115, ele:Elen_2288, mtp:Mthe_1314, ele:Elen_2289, eyy:EGYY_14540, ele:Elen_1333, ele:Elen_0106, eyy:EGYY_06700, ele:Elen_3063, ele:Elen_1671, ele:Elen_1670, ctc:CTC_01706, shg:Sph21_1122, haxi:HAALTHF_04080n, ruk:A4V00_00475, roo:G5S37_30000, eyy:EGYY_24040, gpa:GPA_23150, pud:G9Q38_02655, ele:Elen_1674, gpa:GPA_32660